Arnold2014_fum2_Cntl_Loopless_Rmin (HAHerrmann/FluxSamplingCol0Fum2): import
Organism: Arabidopsis thaliana
8 reactions.

- 3 ATP [cytosol] + 3 H2O, water [cytosol] => Orthophosphate [chloroplast] + 2 H+, proton [chloroplast] + 3 Orthophosphate [cytosol] + 3 ADP [cytosol]. Import Pi, no gene assigned.
- 2 H2O, water + 2 ATP => 2 H+, proton + 2 Orthophosphate + Nitrate + 2 ADP in the cytosol. Import NO3, no gene assigned.
- 3 ATP + 3 H2O, water => 3 H+, proton + Sulfate + 3 Orthophosphate + 3 ADP in the cytosol. Import SO4, no gene assigned.
Boundary reactions, chloroplast, leaves the system: Photon.
Boundary reactions, cytosol, leaves the system: CO2, carbon dioxide; H2O, water; Ammonia.
Boundary reactions, cytosol, closed by default: Hydrogen sulfide.